felinine and 3-methyl-3-sulfanylbutan-1-ol biosynthesis in an organism or community that the file does not name
Subsystem of C_acetobutylicum (DriesClose/Validation-PaRMMoSaHN), a genome-scale metabolic model of an organism or community that the file does not name. It holds 7 reactions and 5 genes.

1. L-Cysteine hydrogen-sulfide-lyase (deaminating; pyruvate-forming), EC 4.4.1.1, 4.2.1.15
   H2O + L-Cysteine -> H+ + Pyruvate + NH3 + H2S  (cytosol)
   Genes: BCPNCO_00570 or BCPNCO_02180 or BCPNCO_02185 or BCPNCO_04915 or BCPNCO_14250

2. L-Cystine L-Cysteine-lyase (deaminating), EC 4.4.1.1, 4.2.1.15
   H2O + L-Cystine <-> Pyruvate + NH3 + Thiocysteine  (cytosol)
   Genes: BCPNCO_00570 or BCPNCO_02180 or BCPNCO_02185 or BCPNCO_04915 or BCPNCO_14250

3. Cystathionine L-homocysteine-lyase (deaminating), EC 4.4.1.13, 4.4.1.6, 4.4.1.8
   H2O + Cystathionine -> Pyruvate + NH3 + Homocysteine  (cytosol)
   Genes: BCPNCO_02180 or BCPNCO_02185 or BCPNCO_04915

4. Selenocystathionine L-homocysteine-lyase (deaminating), EC 4.4.1.13, 4.4.1.6, 4.4.1.8
   H2O + Selenocystathionine -> Pyruvate + NH3 + Selenohomocysteine  (cytosol)
   Genes: BCPNCO_02180 or BCPNCO_02185 or BCPNCO_04915

5. S-Alkyl-L-cysteine alkylthiol-lyase (deaminating), EC 4.4.1.13, 4.4.1.6, 4.4.1.8
   H2O + H+ + S-Alkyl-L-cysteine -> Pyruvate + NH3 + Alkyl thiol  (cytosol)
   Genes: BCPNCO_02180 or BCPNCO_02185 or BCPNCO_04915

6. RS-CH2-CH(NH3+)COO- thiol-lyase (deaminating), EC 4.4.1.13, 4.4.1.6, 4.4.1.8
   H2O + H+ + S-Aryl-L-cysteine -> Pyruvate + NH3 + RSH  (cytosol)
   Genes: BCPNCO_02180 or BCPNCO_02185 or BCPNCO_04915

7. L-cystathionine L-homocysteine-lyase (deaminating; pyruvate-forming), EC 4.4.1.13, 4.4.1.6, 4.4.1.8
   H2O + (2R)-2-azaniumyl-4-{[(2R)-2-azaniumyl-2-carboxylatoethyl]sulfanyl}butanoate -> Pyruvate + NH3 + Homocysteine  (cytosol)
   Genes: BCPNCO_02180 or BCPNCO_02185 or BCPNCO_04915

Genes: BCPNCO_00570, BCPNCO_02180, BCPNCO_02185, BCPNCO_04915, BCPNCO_14250